One subsystem of AGORA2 Escherichia coli H736, a genome-scale metabolic model of Escherichia coli H736, version 2.01: 194 reactions and 72 genes (part 2 of 2).

97. isopentadecanoyl-glycerol-3-phosphate O-acyltransferase, EC 2.3.1.15
   Glycerol 3-phosphate + H+ + fa3coa,Iso-C15:0 CoA Isopentadecanoyl-CoA => 1-isopentadecanoyl-sn-glycerol 3-phosphate (13-methyl-tetradecanoyl, iso-C15) + CoA  (cytosol)
   Genes: (WP_001272796.1 or ECHG_RS01200) or (ECHG_RS15690 and ECHG_RS05955)
   MetaNetX MNXR28665

98. isopentadecanoyl-1-acylglycerol-3-phosphate O-acyltransferase, EC 2.3.1.51
   1-isopentadecanoyl-sn-glycerol 3-phosphate (13-methyl-tetradecanoyl, iso-C15) + fa3coa,Iso-C15:0 CoA Isopentadecanoyl-CoA => CoA + H+ + 1,2-diisopentadecanoyl-sn-glycerol 3-phosphate (13-methyl-tetradecanoyl, iso-C15)  (cytosol)
   Genes: WP_000965722.1 or ECHG_RS06150
   MetaNetX MNXR28674

99. isopentadecanoyl-phosphatidate cytidylyltransferase, EC 2.7.7.41
   CTP + H+ + 1,2-diisopentadecanoyl-sn-glycerol 3-phosphate (13-methyl-tetradecanoyl, iso-C15) => CDP-1,2-diisopentadecanoylglycerol (13-methyl-tetradecanoyl, iso-C15) + Diphosphate  (cytosol)
   Genes: ECHG_RS20340 or WP_000922446.1 or ECHG_RS14105
   MetaNetX MNXR80504

100. isopentadecanoyl-CDPdiacylglycerolsn-glycerol-3-phosphate 3-phosphatidyltransferase, EC 2.7.8.5
   CDP-1,2-diisopentadecanoylglycerol (13-methyl-tetradecanoyl, iso-C15) + Glycerol 3-phosphate => CMP + H+ + Phosphatidylglycerophosphate (13-methyltetradecanoyl, iso-C15)  (cytosol)
   Genes: WP_001160187.1 or ECHG_RS11645 or ECHG_RS14110
   MetaNetX MNXR28719

101. isopentadecanoyl-Phosphatidylglycerophosphate phosphohydrolase, EC 3.1.3.27
   H2O + Phosphatidylglycerophosphate (13-methyltetradecanoyl, iso-C15) => Phosphatidylglycerol (13-methyltetradecanoyl, iso-C15) + phosphate  (cytosol)
   Genes: (WP_000154044.1 or ECHG_RS18980) or (WP_001256538.1 or ECHG_RS14740)
   MetaNetX MNXR28725

102. isohexadecanoyl-glycerol-3-phosphate O-acyltransferase, EC 2.3.1.15
   Glycerol 3-phosphate + H+ + fa6coa,Iso-C16:0 CoA Isohexadecanoyl-CoA => 1-isohexadecanoyl-sn-glycerol 3-phosphate (14-methyl-pentadecanoyl, iso-C16) + CoA  (cytosol)
   Genes: (WP_001272796.1 or ECHG_RS01200) or (ECHG_RS15690 and ECHG_RS05955)
   MetaNetX MNXR28667

103. isohexadecanoyl-1-acylglycerol-3-phosphate O-acyltransferase, EC 2.3.1.51
   1-isohexadecanoyl-sn-glycerol 3-phosphate (14-methyl-pentadecanoyl, iso-C16) + fa6coa,Iso-C16:0 CoA Isohexadecanoyl-CoA => CoA + H+ + 1,2-diisohexadecanoyl-sn-glycerol 3-phosphate (14-methyl-pentadecanoyl, iso-C16)  (cytosol)
   Genes: ECHG_RS06150 or WP_000965722.1
   MetaNetX MNXR28676

104. isohexadecanoyl-phosphatidate cytidylyltransferase, EC 2.7.7.41
   CTP + H+ + 1,2-diisohexadecanoyl-sn-glycerol 3-phosphate (14-methyl-pentadecanoyl, iso-C16) => CDP-1,2-diisohexadecanoylglycerol (14-methyl-pentadecanoyl, iso-C16) + Diphosphate  (cytosol)
   Genes: ECHG_RS20340 or WP_000922446.1 or ECHG_RS14105
   MetaNetX MNXR80506

105. isohexadecanoyl-CDPdiacylglycerolsn-glycerol-3-phosphate 3-phosphatidyltransferase, EC 2.7.8.5
   CDP-1,2-diisohexadecanoylglycerol (14-methyl-pentadecanoyl, iso-C16) + Glycerol 3-phosphate => CMP + H+ + Phosphatidylglycerophosphate (14-methylpentadecanoyl, iso-C16)  (cytosol)
   Genes: ECHG_RS11645 or ECHG_RS14110 or WP_001160187.1
   MetaNetX MNXR28721

106. isohexadecanoyl-Phosphatidylglycerophosphate phosphohydrolase, EC 3.1.3.27
   H2O + Phosphatidylglycerophosphate (14-methylpentadecanoyl, iso-C16) => Phosphatidylglycerol (14-methylpentadecanoyl, iso-C16) + phosphate  (cytosol)
   Genes: (ECHG_RS18980 or WP_000154044.1) or (WP_001256538.1 or ECHG_RS14740)
   MetaNetX MNXR28727

107. isoheptadecanoyl-glycerol-3-phosphate O-acyltransferase, EC 2.3.1.15
   Glycerol 3-phosphate + fa11coa, Iso-C17:0 CoA Isoheptadecanoyl-CoA => 1-isoheptadecanoyl-sn-glycerol 3-phosphate (15-methyl-hexadecanoyl, iso-C17) + CoA  (cytosol)
   Genes: (ECHG_RS01200 or WP_001272796.1) or (ECHG_RS15690 and ECHG_RS05955)
   MetaNetX MNXR28662

108. isoheptadecanoyl-1-acylglycerol-3-phosphate O-acyltransferase, EC 2.3.1.51
   1-isoheptadecanoyl-sn-glycerol 3-phosphate (15-methyl-hexadecanoyl, iso-C17) + fa11coa, Iso-C17:0 CoA Isoheptadecanoyl-CoA => CoA + 1,2-diisoheptadecanoyl-sn-glycerol 3-phosphate (15-methyl-hexadecanoyl, iso-C17)  (cytosol)
   Genes: WP_000965722.1 or ECHG_RS06150
   MetaNetX MNXR28672

109. isoheptadecanoyl-phosphatidate cytidylyltransferase, EC 2.7.7.41
   CTP + H+ + 1,2-diisoheptadecanoyl-sn-glycerol 3-phosphate (15-methyl-hexadecanoyl, iso-C17) => CDP-1,2-diisoheptadecanoylglycerol (15-methyl-hexadecanoyl, iso-C17) + Diphosphate  (cytosol)
   Genes: ECHG_RS20340 or ECHG_RS14105 or WP_000922446.1
   MetaNetX MNXR80501

110. isoheptadecanoyl-CDPdiacylglycerolsn-glycerol-3-phosphate 3-phosphatidyltransferase, EC 2.7.8.5
   CDP-1,2-diisoheptadecanoylglycerol (15-methyl-hexadecanoyl, iso-C17) + Glycerol 3-phosphate => CMP + H+ + Phosphatidylglycerophosphate (15-methyl-hexadecanoyl, iso-C17)  (cytosol)
   Genes: ECHG_RS11645 or ECHG_RS14110 or WP_001160187.1
   MetaNetX MNXR28716

111. isoheptadecanoyl-Phosphatidylglycerophosphate phosphohydrolase, EC 3.1.3.27
   H2O + Phosphatidylglycerophosphate (15-methyl-hexadecanoyl, iso-C17) => Phosphatidylglycerol (15-methyl-hexadecanoyl, iso-C17) + phosphate  (cytosol)
   Genes: (ECHG_RS18980 or WP_000154044.1) or (ECHG_RS14740 or WP_001256538.1)
   MetaNetX MNXR28722

112. isoheptadecanoyl-CDPdiacylglycerol-serine O-phosphatidyltransferase, EC 2.7.8.8
   CDP-1,2-diisoheptadecanoylglycerol (15-methyl-hexadecanoyl, iso-C17) + L-serine => CMP + H+ + Phosphatidylserine (15-methyl-hexadecanoyl, iso-C17)  (cytosol)
   MetaNetX MNXR28683

113. isoheptadecanoyl-phosphatidylserine decarboxylase, EC 4.1.1.65
   H+ + Phosphatidylserine (15-methyl-hexadecanoyl, iso-C17) => CO2 + Phosphatidylethanolamine (15-methyl-hexadecanoyl, iso-C17)  (cytosol)
   Genes: ECHG_RS00605
   MetaNetX MNXR28689

114. glycerol-3-phosphate cytidylyltransferase, EC 2.7.7.39
   CTP + Glycerol 3-phosphate + H+ => CDPglycerol + Diphosphate  (cytosol)
   Genes: ECHG_RS19965 or WP_000859525.1
   MetaNetX MNXR99874

115. Glycerol-3-Phosphate Dehydrogenase (NAD), EC 1.1.1.94
   Glycerol 3-phosphate + NAD+ <=> Dihydroxyacetone phosphate + H+ + NADH  (cytosol)
   Genes: ECHG_RS03290 or ECHG_RS03290
   MetaNetX MNXR2438

116. Alkaline Phosphatase, EC 3.1.3.1
   Dihydroxyacetone phosphate + H2O => glycerone + phosphate  (cytosol)
   Genes: WP_000814403.1 or ECHG_RS19150
   MetaNetX MNXR662

117. Acyl-CoA:glycerone-phosphate O-acyltransferase
   Acyl coenzyme A + Dihydroxyacetone phosphate <=> 1-acylglycerone 3-phosphate(2-) + CoA + H+  (cytosol)
   Genes: ECHG_RS01335 or WP_001122777.1

118. glycerol-3-phosphate dehydrogenase (NADP), EC 1.1.1.94
   Glycerol 3-phosphate + NADP+ => Dihydroxyacetone phosphate + H+ + NADPH  (cytosol)
   Genes: ECHG_RS03290 or ECHG_RS03290
   Rhea 11099; KEGG R00844; MetaNetX MNXR99877

119. glycerol-3-phosphate dehydrogenase (ubiquinone-8), EC 1.1.99.5
   Glycerol 3-phosphate + Ubiquinone-8 => Dihydroxyacetone phosphate + Ubiquinol-8  (cytosol)
   Genes: (WP_000448136.1 or ECHG_RS04185) or ((ECHG_RS10075 or WP_000857277.1) and (ECHG_RS10070 or WP_001209930.1))
   MetaNetX MNXR69074

120. glycerol-3-phosphate dehydrogenase (menaquinone-8), EC 1.1.99.5
   Glycerol 3-phosphate + Menaquinone 8 => Dihydroxyacetone phosphate + Menaquinol 8  (cytosol)
   Genes: (WP_000448136.1 or ECHG_RS04185) or ((ECHG_RS10075 or WP_000857277.1) and (ECHG_RS10070 or WP_001209930.1))
   MetaNetX MNXR26706

121. glycerol-3-phosphate dehydrogenase (demethylmenaquinone-8), EC 1.1.99.5
   2-Demethylmenaquinone 8 + Glycerol 3-phosphate => 2-Demethylmenaquinol 8 + Dihydroxyacetone phosphate  (cytosol)
   Genes: (ECHG_RS04185 or WP_000448136.1) or ((ECHG_RS10075 or WP_000857277.1) and (ECHG_RS10070 or WP_001209930.1))
   MetaNetX MNXR69075

122. glycerol 3 phosphate dehydrogenase FAD irreversible
   FAD + Glycerol 3-phosphate => Dihydroxyacetone phosphate + FADH2  (cytosol)
   Genes: (ECHG_RS10070 or WP_001209930.1) or (WP_000448136.1 or ECHG_RS04185) or (ECHG_RS10075 or WP_000857277.1)

123. N-Acyl-L-amino-acid amidohydrolase
   N-Acyl-L-amino acid + H2O <=> R total + H+ + L-2-Amino acid  (cytosol)
   Genes: WP_001277801.1

124. 6-carboxyhexanoate-CoA ligase, EC 6.2.1.14
   ATP + CoA + Pimelate => AMP + Pimeloyl-CoA + Diphosphate  (cytosol)
   MetaNetX MNXR1141

125. diacylglycerol kinase (n-C12:0), EC 2.7.1.107
   1,2-Diacyl-sn-glycerol (didodecanoyl, n-C12:0) + ATP => ADP + H+ + 1,2-didodecanoyl-sn-glycerol 3-phosphate  (cytosol)
   Genes: ECHG_RS01195 or WP_000002907.1
   MetaNetX MNXR94179

126. diacylglycerol kinase (n-C14:0), EC 2.7.1.107
   1,2-Diacyl-sn-glycerol (ditetradecanoyl, n-C14:0) + ATP => ADP + H+ + 1,2-ditetradecanoyl-sn-glycerol 3-phosphate  (cytosol)
   Genes: ECHG_RS01195 or WP_000002907.1
   MetaNetX MNXR94180

127. diacylglycerol kinase (n-C14:1), EC 2.7.1.107
   1,2-Diacyl-sn-glycerol (ditetradec-7-enoyl, n-C14:1) + ATP => ADP + H+ + 1,2-ditetradec-7-enoyl-sn-glycerol 3-phosphate  (cytosol)
   Genes: ECHG_RS01195 or WP_000002907.1
   MetaNetX MNXR94181

128. diacylglycerol kinase (n-C16:0), EC 2.7.1.107
   1,2-Diacyl-sn-glycerol (dihexadecanoyl, n-C16:0) + ATP => ADP + H+ + 1,2-dihexadecanoyl-sn-glycerol 3-phosphate  (cytosol)
   Genes: WP_000002907.1 or ECHG_RS01195
   MetaNetX MNXR82117

129. diacylglycerol kinase (n-C16:1), EC 2.7.1.107
   1,2-Diacyl-sn-glycerol (dihexadec-9-enoyl, n-C16:1) + ATP => ADP + H+ + 1,2-dihexadec-9-enoyl-sn-glycerol 3-phosphate  (cytosol)
   Genes: ECHG_RS01195 or WP_000002907.1
   MetaNetX MNXR94182

130. diacylglycerol kinase (n-C18:0), EC 2.7.1.107
   1,2-Diacyl-sn-glycerol (dioctadecanoyl, n-C18:0) + ATP => ADP + H+ + 1,2-dioctadecanoyl-sn-glycerol 3-phosphate  (cytosol)
   Genes: WP_000002907.1 or ECHG_RS01195
   MetaNetX MNXR94183

131. diacylglycerol kinase (n-C18:1), EC 2.7.1.107
   1,2-Diacyl-sn-glycerol (dioctadec-11-enoyl, n-C18:1) + ATP => ADP + H+ + 1,2-dioctadec-11-enoyl-sn-glycerol 3-phosphate  (cytosol)
   Genes: ECHG_RS01195 or WP_000002907.1
   MetaNetX MNXR94184

132. Ethanolamine-Phosphate Cytidylyltransferase, EC 2.7.7.14
   (2-Aminoethyl)phosphonate + CTP + H+ => CMP-2-aminoethylphosphonate + Diphosphate  (cytosol)
   Genes: ECHG_RS18035

133. Glycerophosphodiester Phosphodiesterase (Glycerophosphocholine), EC 3.1.4.2, 3.1.4.46
   sn-Glycero-3-phosphocholine + H2O => Choline + Glycerol 3-phosphate + H+  (cytosol)
   Genes: (WP_000779105.1 or WP_000073613.1 or ECHG_RS04090) or ECHG_RS10100
   Rhea 16064; KEGG R01030; MetaNetX MNXR100410

134. Choline dehydrogenase (NADP)
   Choline + NADP+ <=> betaine aldehyde + H+ + NADPH  (cytosol)
   Genes: ECHG_RS13785 or WP_001058802.1 or WP_000741518.1 or WP_001575402.1 or ECHG_RS03385 or ECHG_RS15030 or ECHG_RS19405 or ECHG_RS00125

135. Phosphatidylcholine:Sterol O-Acyltransferase, EC 2.3.1.43
   cholesterol + Phosphatidylcholine => lysophosphatidylcholine + cholesterol ester  (cytosol)
   Genes: WP_000524970.1 or ECHG_RS17300 or WP_000118826.1
   Rhea 21207; KEGG R02114

136. Lysolecithin 2,3-acylmutase
   2-Acyl-Sn-Glycero-3-Phosphocholine <=> lysophosphatidylcholine  (cytosol)
   Genes: WP_000071134.1 or ECHG_RS05380

137. anteisoheptadecanoyl-Diacylglycerol kinase, EC 2.7.1.107
   1,2-Dianteisoheptadecanoyl-sn-glycerol + ATP => ADP + H+ + 1,2-dianteisoheptadecanoyl-sn-glycerol 3-phosphate (14-methyl-hexadecanoyl, anteiso-C17)  (cytosol)
   Genes: ECHG_RS01195 or WP_000002907.1
   MetaNetX MNXR28711

138. anteisopentadecanoyl-Diacylglycerol kinase, EC 2.7.1.107
   1,2-Dianteisopentadecanoyl-sn-glycerol + ATP => ADP + H+ + 1,2-dianteisopentadecanoyl-sn-glycerol 3-phosphate (12-methyl-tetradecanoyl, anteiso-C15)  (cytosol)
   Genes: WP_000002907.1 or ECHG_RS01195
   MetaNetX MNXR28714

139. isoheptadecanoyl-Diacylglycerol kinase, EC 2.7.1.107
   1,2-Diisoheptadecanoyl-sn-glycerol + ATP => ADP + H+ + 1,2-diisoheptadecanoyl-sn-glycerol 3-phosphate (15-methyl-hexadecanoyl, iso-C17)  (cytosol)
   Genes: WP_000002907.1 or ECHG_RS01195
   MetaNetX MNXR28710

140. isohexadecanoyl-Diacylglycerol kinase, EC 2.7.1.107
   1,2-Diisohexadecanoyl-sn-glycerol + ATP => ADP + H+ + 1,2-diisohexadecanoyl-sn-glycerol 3-phosphate (14-methyl-pentadecanoyl, iso-C16)  (cytosol)
   Genes: WP_000002907.1 or ECHG_RS01195
   MetaNetX MNXR28715

141. isopentadecanoyl-Diacylglycerol kinase, EC 2.7.1.107
   1,2-Diisopentadecanoyl-sn-glycerol + ATP => ADP + H+ + 1,2-diisopentadecanoyl-sn-glycerol 3-phosphate (13-methyl-tetradecanoyl, iso-C15)  (cytosol)
   Genes: ECHG_RS01195 or WP_000002907.1
   MetaNetX MNXR28713

142. isotetradecanoyl-Diacylglycerol kinase, EC 2.7.1.107
   1,2-Diisotetradecanoyl-sn-glycerol + ATP => ADP + H+ + 1,2-diisotetradecanoyl-sn-glycerol 3-phosphate (12-methyl-tridecanoyl, iso-C14)  (cytosol)
   Genes: ECHG_RS01195 or WP_000002907.1
   MetaNetX MNXR28712

143. Lysophospholipase L1 (2-acylglycerophosphoethanolamine, n-C12:0), EC 3.1.1.5
   1-Acyl-sn-glycero-3-phosphoethanolamine (n-C12:0) + H2O => laurate + sn-Glycero-3-phosphoethanolamine + H+  (cytosol)
   Genes: WP_000487654.1 or ECHG_RS02220
   MetaNetX MNXR94194

144. Glycerophosphodiester phosphodiesterase (Glycerophosphoethanolamine), EC 3.1.4.46
   sn-Glycero-3-phosphoethanolamine + H2O => Ethanolamine + Glycerol 3-phosphate + H+  (cytosol)
   Genes: (WP_000073613.1 or WP_000779105.1 or ECHG_RS04090) or ECHG_RS10100
   MetaNetX MNXR2803

145. Lysophospholipase L1 (2-acylglycerophosphoethanolamine, n-C14:0), EC 3.1.1.5
   1-Acyl-sn-glycero-3-phosphoethanolamine (n-C14:0) + H2O => sn-Glycero-3-phosphoethanolamine + H+ + tetradecanoate (n-C14:0)  (cytosol)
   Genes: WP_000487654.1 or ECHG_RS02220
   MetaNetX MNXR3277

146. Lysophospholipase L1 (2-acylglycerophosphoethanolamine, n-C14:1), EC 3.1.1.5
   1-Acyl-sn-glycero-3-phosphoethanolamine (n-C14:1) + H2O => sn-Glycero-3-phosphoethanolamine + H+ + tetradecenoate (n-C14:1)  (cytosol)
   Genes: WP_000487654.1 or ECHG_RS02220
   MetaNetX MNXR94195

147. Lysophospholipase L1 (2-acylglycerophosphoethanolamine, n-C16:0), EC 3.1.1.5
   1-Acyl-sn-glycero-3-phosphoethanolamine (n-C16:0) + H2O => sn-Glycero-3-phosphoethanolamine + H+ + Hexadecanoate (n-C16:0)  (cytosol)
   Genes: WP_000487654.1 or ECHG_RS02220
   MetaNetX MNXR3279

148. Lysophospholipase L1 (2-acylglycerophosphoethanolamine, n-C16:1), EC 3.1.1.5
   1-Acyl-sn-glycero-3-phosphoethanolamine (n-C16:1) + H2O => sn-Glycero-3-phosphoethanolamine + H+ + Hexadecenoate (n-C16:1)  (cytosol)
   Genes: WP_000487654.1 or ECHG_RS02220
   MetaNetX MNXR94196

149. Lysophospholipase L1 (2-acylglycerophosphoethanolamine, n-C18:0), EC 3.1.1.5
   1-Acyl-sn-glycero-3-phosphoethanolamine (n-C18:0) + H2O => sn-Glycero-3-phosphoethanolamine + H+ + octadecanoate (n-C18:0)  (cytosol)
   Genes: ECHG_RS02220 or WP_000487654.1
   MetaNetX MNXR80382

150. Lysophospholipase L1 (2-acylglycerophosphoethanolamine, n-C18:1), EC 3.1.1.5
   1-Acyl-sn-glycero-3-phosphoethanolamine (n-C18:1) + H2O => sn-Glycero-3-phosphoethanolamine + H+ + octadecenoate (n-C18:1)  (cytosol)
   Genes: WP_000487654.1 or ECHG_RS02220
   MetaNetX MNXR80383

151. Lysophospholipase L1 (2-acylglycerophosphoglycerol, n-C12:0), EC 3.1.1.5
   1-Acyl-sn-glycero-3-phosphoglycerol (n-C12:0) + H2O => laurate + Glycerophosphoglycerol + H+  (cytosol)
   Genes: WP_000487654.1 or ECHG_RS02220
   MetaNetX MNXR94197

152. Glycerophosphodiester phosphodiesterase (Glycerophosphoglycerol), EC 3.1.4.46
   Glycerophosphoglycerol + H2O => Glycerol 3-phosphate + Glycerol + H+  (cytosol)
   Genes: (WP_000073613.1 or WP_000779105.1 or ECHG_RS04090) or ECHG_RS10100
   MetaNetX MNXR69183

153. Lysophospholipase L1 (2-acylglycerophosphoglycerol, n-C14:0), EC 3.1.1.5
   1-Acyl-sn-glycero-3-phosphoglycerol (n-C14:0) + H2O => Glycerophosphoglycerol + H+ + tetradecanoate (n-C14:0)  (cytosol)
   Genes: ECHG_RS02220 or WP_000487654.1
   MetaNetX MNXR94198

154. Lysophospholipase L1 (2-acylglycerophosphoglycerol, n-C14:1), EC 3.1.1.5
   1-Acyl-sn-glycero-3-phosphoglycerol (n-C14:1) + H2O => Glycerophosphoglycerol + H+ + tetradecenoate (n-C14:1)  (cytosol)
   Genes: WP_000487654.1 or ECHG_RS02220
   MetaNetX MNXR94199

155. Lysophospholipase L1 (2-acylglycerophosphoglycerol, n-C16:0), EC 3.1.1.5
   1-Acyl-sn-glycero-3-phosphoglycerol (n-C16:0) + H2O => Glycerophosphoglycerol + H+ + Hexadecanoate (n-C16:0)  (cytosol)
   Genes: WP_000487654.1 or ECHG_RS02220
   MetaNetX MNXR94200

156. Lysophospholipase L1 (2-acylglycerophosphoglycerol, n-C16:1), EC 3.1.1.5
   1-Acyl-sn-glycero-3-phosphoglycerol (n-C16:1) + H2O => Glycerophosphoglycerol + H+ + Hexadecenoate (n-C16:1)  (cytosol)
   Genes: ECHG_RS02220 or WP_000487654.1
   MetaNetX MNXR94201

157. Lysophospholipase L1 (2-acylglycerophosphoglycerol, n-C18:0), EC 3.1.1.5
   1-Acyl-sn-glycero-3-phosphoglycerol (n-C18:0) + H2O => Glycerophosphoglycerol + H+ + octadecanoate (n-C18:0)  (cytosol)
   Genes: WP_000487654.1 or ECHG_RS02220
   MetaNetX MNXR94202

158. Lysophospholipase L1 (2-acylglycerophosphoglycerol, n-C18:1), EC 3.1.1.5
   1-Acyl-sn-glycero-3-phosphoglycerol (n-C18:1) + H2O => Glycerophosphoglycerol + H+ + octadecenoate (n-C18:1)  (cytosol)
   Genes: ECHG_RS02220 or WP_000487654.1
   MetaNetX MNXR69346

159. Lysophospholipase L2 (2-acylglycerophosphotidate, n-C12:0), EC 3.1.1.5
   2-dodecanoyl-sn-glycerol 3-phosphate + H2O => laurate + Glycerol 3-phosphate + 2 H+  (cytosol)
   Genes: ECHG_RS02220 or WP_000487654.1
   MetaNetX MNXR69347

160. Lysophospholipase L2 (2-acylglycerophosphotidate, n-C14:0), EC 3.1.1.5
   2-tetradecanoyl-sn-glycerol 3-phosphate + H2O => Glycerol 3-phosphate + 2 H+ + tetradecanoate (n-C14:0)  (cytosol)
   Genes: WP_000487654.1 or ECHG_RS02220
   MetaNetX MNXR69348

161. Lysophospholipase L2 (2-acylglycerophosphotidate, n-C14:1), EC 3.1.1.5
   2-tetradec-7-enoyl-sn-glycerol 3-phosphate + H2O => Glycerol 3-phosphate + 2 H+ + tetradecenoate (n-C14:1)  (cytosol)
   Genes: ECHG_RS02220 or WP_000487654.1
   MetaNetX MNXR69349

162. Lysophospholipase L2 (2-acylglycerophosphotidate, n-C16:0), EC 3.1.1.5
   2-hexadecanoyl-sn-glycerol 3-phosphate + H2O => Glycerol 3-phosphate + 2 H+ + Hexadecanoate (n-C16:0)  (cytosol)
   Genes: WP_000487654.1 or ECHG_RS02220
   MetaNetX MNXR83224

163. Lysophospholipase L2 (2-acylglycerophosphotidate, n-C16:1), EC 3.1.1.5
   2-hexadec-9-enoyl-sn-glycerol 3-phosphate + H2O => Glycerol 3-phosphate + 2 H+ + Hexadecenoate (n-C16:1)  (cytosol)
   Genes: ECHG_RS02220 or WP_000487654.1
   MetaNetX MNXR80385

164. Lysophospholipase L2 (2-acylglycerophosphotidate, n-C18:0), EC 3.1.1.5
   2-octadecanoyl-sn-glycerol 3-phosphate + H2O => Glycerol 3-phosphate + 2 H+ + octadecanoate (n-C18:0)  (cytosol)
   Genes: ECHG_RS02220 or WP_000487654.1
   MetaNetX MNXR83225

165. Lysophospholipase L2 (2-acylglycerophosphotidate, n-C18:1), EC 3.1.1.5
   2-octadec-11-enoyl-sn-glycerol 3-phosphate + H2O => Glycerol 3-phosphate + 2 H+ + octadecenoate (n-C18:1)  (cytosol)
   Genes: ECHG_RS02220 or WP_000487654.1
   MetaNetX MNXR69352

166. Lysophospholipase L2 (2-acylglycerophosphoethanolamine, n-C12:0), EC 3.1.1.5
   2-Acyl-sn-glycero-3-phosphoethanolamine (n-C12:0) + H2O => laurate + sn-Glycero-3-phosphoethanolamine + H+  (cytosol)
   Genes: ECHG_RS02220 or WP_000487654.1
   MetaNetX MNXR94217

167. Lysophospholipase L2 (2-acylglycerophosphoethanolamine, n-C14:0), EC 3.1.1.5
   2-Acyl-sn-glycero-3-phosphoethanolamine (n-C14:0) + H2O => sn-Glycero-3-phosphoethanolamine + H+ + tetradecanoate (n-C14:0)  (cytosol)
   Genes: WP_000487654.1 or ECHG_RS02220
   MetaNetX MNXR3312

168. Lysophospholipase L2 (2-acylglycerophosphoethanolamine, n-C14:1), EC 3.1.1.5
   2-Acyl-sn-glycero-3-phosphoethanolamine (n-C14:1) + H2O => sn-Glycero-3-phosphoethanolamine + H+ + tetradecenoate (n-C14:1)  (cytosol)
   Genes: ECHG_RS02220 or WP_000487654.1
   MetaNetX MNXR94218

169. Lysophospholipase L2 (2-acylglycerophosphoethanolamine, n-C16:0), EC 3.1.1.5
   2-Acyl-sn-glycero-3-phosphoethanolamine (n-C16:0) + H2O => sn-Glycero-3-phosphoethanolamine + H+ + Hexadecanoate (n-C16:0)  (cytosol)
   Genes: WP_000487654.1 or ECHG_RS02220
   MetaNetX MNXR69370

170. Lysophospholipase L2 (2-acylglycerophosphoethanolamine, n-C16:1), EC 3.1.1.5
   2-Acyl-sn-glycero-3-phosphoethanolamine (n-C16:1) + H2O => sn-Glycero-3-phosphoethanolamine + H+ + Hexadecenoate (n-C16:1)  (cytosol)
   Genes: ECHG_RS02220 or WP_000487654.1
   MetaNetX MNXR94219

171. Lysophospholipase L2 (2-acylglycerophosphoethanolamine, n-C18:0), EC 3.1.1.5
   2-Acyl-sn-glycero-3-phosphoethanolamine (n-C18:0) + H2O => sn-Glycero-3-phosphoethanolamine + H+ + octadecanoate (n-C18:0)  (cytosol)
   Genes: ECHG_RS02220 or WP_000487654.1
   MetaNetX MNXR69371

172. Lysophospholipase L2 (2-acylglycerophosphoethanolamine, n-C18:1), EC 3.1.1.5
   2-Acyl-sn-glycero-3-phosphoethanolamine (n-C18:1) + H2O => sn-Glycero-3-phosphoethanolamine + H+ + octadecenoate (n-C18:1)  (cytosol)
   Genes: WP_000487654.1 or ECHG_RS02220
   MetaNetX MNXR94220

173. Lysophospholipase L2 (2-acylglycerophosphoglycerol, n-C12:0), EC 3.1.1.5
   2-Acyl-sn-glycero-3-phosphoglycerol (n-C12:0) + H2O => laurate + Glycerophosphoglycerol + H+  (cytosol)
   Genes: WP_000487654.1 or ECHG_RS02220
   MetaNetX MNXR94221

174. Lysophospholipase L2 (2-acylglycerophosphoglycerol, n-C14:0), EC 3.1.1.5
   2-Acyl-sn-glycero-3-phosphoglycerol (n-C14:0) + H2O => Glycerophosphoglycerol + H+ + tetradecanoate (n-C14:0)  (cytosol)
   Genes: ECHG_RS02220 or WP_000487654.1
   MetaNetX MNXR94222

175. Lysophospholipase L2 (2-acylglycerophosphoglycerol, n-C14:1), EC 3.1.1.5
   2-Acyl-sn-glycero-3-phosphoglycerol (n-C14:1) + H2O => Glycerophosphoglycerol + H+ + tetradecenoate (n-C14:1)  (cytosol)
   Genes: ECHG_RS02220 or WP_000487654.1
   MetaNetX MNXR94223

176. Lysophospholipase L2 (2-acylglycerophosphoglycerol, n-C16:0), EC 3.1.1.5
   2-Acyl-sn-glycero-3-phosphoglycerol (n-C16:0) + H2O => Glycerophosphoglycerol + H+ + Hexadecanoate (n-C16:0)  (cytosol)
   Genes: WP_000487654.1 or ECHG_RS02220
   MetaNetX MNXR94224

177. Lysophospholipase L2 (2-acylglycerophosphoglycerol, n-C16:1), EC 3.1.1.5
   2-Acyl-sn-glycero-3-phosphoglycerol (n-C16:1) + H2O => Glycerophosphoglycerol + H+ + Hexadecenoate (n-C16:1)  (cytosol)
   Genes: WP_000487654.1 or ECHG_RS02220
   MetaNetX MNXR94225

178. Lysophospholipase L2 (2-acylglycerophosphoglycerol, n-C18:0), EC 3.1.1.5
   2-Acyl-sn-glycero-3-phosphoglycerol (n-C18:0) + H2O => Glycerophosphoglycerol + H+ + octadecanoate (n-C18:0)  (cytosol)
   Genes: WP_000487654.1 or ECHG_RS02220
   MetaNetX MNXR94226

179. Lysophospholipase L2 (2-acylglycerophosphoglycerol, n-C18:1), EC 3.1.1.5
   2-Acyl-sn-glycero-3-phosphoglycerol (n-C18:1) + H2O => Glycerophosphoglycerol + H+ + octadecenoate (n-C18:1)  (cytosol)
   Genes: ECHG_RS02220 or WP_000487654.1
   MetaNetX MNXR94227

180. Phosphatidylserine decarboxylase (n-C12:0), EC 4.1.1.65
   H+ + phosphatidylserine (didodecanoyl, n-C12:0) => CO2 + phosphatidylethanolamine (didodecanoyl, n-C12:0)  (cytosol)
   Genes: ECHG_RS00605
   MetaNetX MNXR84034

181. Phosphatidylserine decarboxylase (n-C14:0), EC 4.1.1.65
   H+ + phosphatidylserine (ditetradecanoyl, n-C14:0) => CO2 + phosphatidylethanolamine (ditetradecanoyl, n-C14:0)  (cytosol)
   Genes: ECHG_RS00605
   MetaNetX MNXR69802

182. Phosphatidylserine decarboxylase (n-C14:1), EC 4.1.1.65
   H+ + phosphatidylserine (ditetradec-7-enoyl, n-C14:1) => CO2 + phosphatidylethanolamine (ditetradec-7-enoyl, n-C14:1)  (cytosol)
   Genes: ECHG_RS00605
   MetaNetX MNXR94266

183. Phosphatidylserine decarboxylase (n-C16:0), EC 4.1.1.65
   H+ + phosphatidylserine (dihexadecanoyl, n-C16:0) => CO2 + phosphatidylethanolamine (dihexadecanoyl, n-C16:0)  (cytosol)
   Genes: ECHG_RS00605
   MetaNetX MNXR69804

184. Phosphatidylserine decarboxylase (n-C16:1), EC 4.1.1.65
   H+ + phosphatidylserine (dihexadec-9-enoyl, n-C16:1) => CO2 + phosphatidylethanolamine (dihexadec-9enoyl, n-C16:1)  (cytosol)
   Genes: ECHG_RS00605
   MetaNetX MNXR84036

185. Phosphatidylserine decarboxylase (n-C18:1), EC 4.1.1.65
   H+ + phosphatidylserine (dioctadec-11-enoyl, n-C18:1) => CO2 + phosphatidylethanolamine (dioctadec-11-enoyl, n-C18:1)  (cytosol)
   Genes: ECHG_RS00605
   MetaNetX MNXR69807

186. anteisopentadecanoyl-phosphatidylserine decarboxylase, EC 4.1.1.65
   H+ + Phosphatidylserine (12-methyl-tetradecanoyl, anteiso-C15) => CO2 + Phosphatidylethanolamine (12-methyl-tetradecanoyl, anteiso-C15)  (cytosol)
   Genes: ECHG_RS00605
   MetaNetX MNXR28693

187. isotetradecanoyl-phosphatidylserine decarboxylase, EC 4.1.1.65
   H+ + Phosphatidylserine (12-methyl-tridecanoyl, iso-C14) => CO2 + Phosphatidylethanolamine (12-methyl-tridecanoyl, iso-C14)  (cytosol)
   Genes: ECHG_RS00605
   MetaNetX MNXR28691

188. isopentadecanoyl-phosphatidylserine decarboxylase, EC 4.1.1.65
   H+ + Phosphatidylserine (13-methyl-tetradecanoyl, iso-C15) => CO2 + Phosphatidylethanolamine (13-methyl-tetradecanoyl, iso-C15)  (cytosol)
   Genes: ECHG_RS00605
   MetaNetX MNXR28692

189. isohexadecanoyl-phosphatidylserine decarboxylase, EC 4.1.1.65
   H+ + Phosphatidylserine (14-methyl-pentadecanoyl, iso-C16) => CO2 + Phosphatidylethanolamine (14-methyl-pentadecanoyl, iso-C16)  (cytosol)
   Genes: ECHG_RS00605
   MetaNetX MNXR28694

190. Serine-phosphoethanolamine ethanolaminephosphohydrolase
   H2O + Serine phosphoethanolamine <=> O-phosphonatoethanaminium(1-) + H+ + L-serine  (cytosol)
   Genes: ECHG_RS06080

191. Phosphoethanolamine Cytidyltransferase, EC 2.7.7.14
   CTP + O-phosphonatoethanaminium(1-) + H+ => CDP-ethanolamine(1-) + Diphosphate  (cytosol)
   Genes: ECHG_RS18035
   Rhea 24595; KEGG R02038; MetaNetX MNXR102498

192. Alkyl Acylglycerol Phosphoethanolamine Transferase
   1-alkyl 2-acylglycerol + CDP-ethanolamine(1-) + H+ => 1-alkyl 2-acylglycerol 3-phosphoethanolamine + CMP + H2O  (cytosol)
   Genes: ECHG_RS20765 or WP_000964131.1

193. S-Adenosyl-L-Methionine:Ethanolamine-Phosphate N-Methyltransferase, EC 2.1.1.103
   S-Adenosyl-L-methionine + O-phosphonatoethanaminium(1-) <=> N-methylethanolaminium phosphate(1-) + S-Adenosyl-L-homocysteine + H+  (cytosol)
   Genes: WP_000138996.1
   KEGG R02037; MetaNetX MNXR105345

194. CTP:N-methylethanolamine-phosphate cytidylyltransferase
   N-methylethanolaminium phosphate(1-) + CTP + H+ <=> CDP-N-methylethanolamine + Diphosphate  (cytosol)
   Genes: WP_000246138.1 or ECHG_RS07450

Subsystem: Glycerophospholipid metabolism